Vanee2010 - Genome-scale metabolic model of Cryptosporidium hominis (iNV213) (maureencarey/paradigm): Fatty acid synthesis
Organism: an organism or community that the file does not name
16 reactions.
The model file names no subsystems; reactions are grouped by the subsystem or pathway that their identifiers have in BiGG, VMH, KEGG or MetaCyc, so a group may be only a fragment of its pathway.

1. R_FACOAL140i
   atp + coa + ttdca → amp + ppi + tdcoa  (cytoplasm)

2. R_FACOAL160i
   atp + coa + hdca → amp + pmtcoa + ppi  (cytoplasm)

3. B-ketoacyl synthetase (Iso-C14:0) (R_KAS1), EC 2.3.1.41
   14 h + ibcoa + 5 malcoa + 10 nadph → 5 co2 + 6 coa + fa1 + 4 h2o + 10 nadp  (cytoplasm)

4. B-ketoacyl synthetase (Anteiso-C17:1) (R_KAS10), EC 2.3.1.41
   1nadph + 2mbcoa + 16 h + 6 malcoa → 1nadp + 6 co2 + 7 coa + fa10 + 5 h2o  (cytoplasm)

5. B-ketoacyl synthetase (Iso-C17:0) (R_KAS11), EC 2.3.1.41
   17 h + ivcoa + 6 malcoa + 12 nadph → 6 co2 + 7 coa + fa11 + 5 h2o + 12 nadp  (cytoplasm)

6. B-ketoacyl synthetase (Anteiso-C17:0) (R_KAS12), EC 2.3.1.41
   2mbcoa + 17 h + 6 malcoa + 12 nadph → 6 co2 + 7 coa + fa12 + 5 h2o + 12 nadp  (cytoplasm)

7. B-ketoacyl synthetase (octadecanoate) (R_KAS13), EC 2.3.1.41
   accoa + 23 h + 8 malcoa + 16 nadph → 8 co2 + 9 coa + 7 h2o + 16 nadp + ocdca  (cytoplasm)

8. R_FACOAL180i
   atp + coa + ocdca → amp + ppi + stcoa  (cytoplasm)

9. B-ketoacyl synthetase (n-C18:1) (R_KAS17)
   accoa + 22 h + 8 malcoa + 15 nadph → 8 co2 + 9 coa + 7 h2o + 15 nadp + ocdcea  (cytoplasm)

10. R_FACOAL181i
   atp + coa + ocdcea → amp + odecoa + ppi  (cytoplasm)

11. B-ketoacyl synthetase (Iso-C15:0) (R_KAS3), EC 2.3.1.41
   14 h + ivcoa + 5 malcoa + 10 nadph → 5 co2 + 6 coa + fa3 + 4 h2o + 10 nadp  (cytoplasm)

12. B-ketoacyl synthetase (Anteiso-C15:0) (R_KAS4), EC 2.3.1.41
   2mbcoa + 14 h + 5 malcoa + 10 nadph → 5 co2 + 6 coa + fa4 + 4 h2o + 10 nadp  (cytoplasm)

13. B-ketoacyl synthetase (Iso-C16:1) (R_KAS5), EC 2.3.1.41
   1nadph + 16 h + ibcoa + 6 malcoa → 1nadp + 6 co2 + 7 coa + fa5 + 5 h2o  (cytoplasm)

14. B-ketoacyl synthetase (Iso-C16:0) (R_KAS6), EC 2.3.1.41
   17 h + ibcoa + 6 malcoa + 12 nadph → 6 co2 + 7 coa + fa6 + 5 h2o + 12 nadp  (cytoplasm)

15. B-ketoacyl synthetase (n-C16:1) (R_KAS7)
   accoa + 19 h + 7 malcoa + 13 nadph → 7 co2 + 8 coa + 6 h2o + hdcea + 13 nadp  (cytoplasm)

16. B-ketoacyl synthetase (Iso-C17:1) (R_KAS9), EC 2.3.1.41
   1nadph + 16 h + ivcoa + 6 malcoa → 1nadp + 6 co2 + 7 coa + fa9 + 5 h2o  (cytoplasm)